SRR22360819_bin.20 (ParkinsonLab/Chicken_microbiome): L-valine degradation II
Organism: an organism or community that the file does not name
3 reactions and 2 genes.

1. L-Leucine:2-oxoglutarate aminotransferase (rxn00806_c0), EC 2.6.1.42
   2-Oxoglutarate + L-Leucine <-> L-Glutamate + 4MOP  (cytosol)
   Genes: k141_123781_1083_2066 or k141_26570_2346_1345
   KEGG R01090; MetaNetX MNXR96229

2. L-Valine:2-oxoglutarate aminotransferase (rxn00903_c0), EC 2.6.1.42
   2-Oxoglutarate + L-Valine <-> L-Glutamate + 3-Methyl-2-oxobutanoate  (cytosol)
   Genes: k141_123781_1083_2066 or k141_26570_2346_1345
   KEGG R01214; MetaNetX MNXR96230

3. L-Isoleucine:2-oxoglutarate aminotransferase (rxn01575_c0), EC 2.6.1.42
   2-Oxoglutarate + L-Isoleucine <-> L-Glutamate + 3MOP  (cytosol)
   Genes: k141_123781_1083_2066 or k141_26570_2346_1345
   KEGG R02199; MetaNetX MNXR96228